# Metabolic pathways - Diuraphis noxia (Russian wheat aphid) (part 2 of 9)
KEGG pathway dnx01100
Organism: Diuraphis noxia (Russian wheat aphid) (Eukaryotes > Animals > Insects > other Insecta)
Genes are placed on KEGG's reference pathway by orthology. The organism may not use every step.

## De novo purine biosynthesis, PRPP + glutamine => IMP (module M00048, complete in this genome)
2) 5-Phosphoribosylamine <=> 5'-Phosphoribosylglycinamide. ATP + 5-Phosphoribosylamine + Glycine <=> ADP + Orthophosphate + 5'-Phosphoribosylglycinamide (R04144, EC 6.3.4.13). Catalysed by phosphoribosylamine--glycine ligase / phosphoribosylglycinamide formyltransferase / phosphoribosylformylglycinamidine cyclo-ligase: Gart (107164822).
3) 5'-Phosphoribosylglycinamide <=> 5'-Phosphoribosyl-N-formylglycinamide. 10-Formyltetrahydrofolate + 5'-Phosphoribosylglycinamide <=> Tetrahydrofolate + 5'-Phosphoribosyl-N-formylglycinamide (R04325, EC 2.1.2.2). Catalysed by phosphoribosylamine--glycine ligase / phosphoribosylglycinamide formyltransferase / phosphoribosylformylglycinamidine cyclo-ligase: Gart.
4) 5'-Phosphoribosyl-N-formylglycinamide <=> 2-(Formamido)-N1-(5'-phosphoribosyl)acetamidine. ATP + 5'-Phosphoribosyl-N-formylglycinamide + L-Glutamine + H2O <=> ADP + Orthophosphate + 2-(Formamido)-N1-(5'-phosphoribosyl)acetamidine + L-Glutamate (R04463, EC 6.3.5.3). Catalysed by phosphoribosylformylglycinamidine synthase: Pfas (107165943).
5) 2-(Formamido)-N1-(5'-phosphoribosyl)acetamidine <=> Aminoimidazole ribotide. ATP + 2-(Formamido)-N1-(5'-phosphoribosyl)acetamidine <=> ADP + Orthophosphate + Aminoimidazole ribotide (R04208, EC 6.3.3.1). Catalysed by phosphoribosylamine--glycine ligase / phosphoribosylglycinamide formyltransferase / phosphoribosylformylglycinamidine cyclo-ligase: Gart.
6) Aminoimidazole ribotide <=> 5-Carboxyamino-1-(5-phospho-D-ribosyl)imidazole. Reaction R07404. No gene is listed for this step.
7) 5-Carboxyamino-1-(5-phospho-D-ribosyl)imidazole <=> 1-(5-Phospho-D-ribosyl)-5-amino-4-imidazolecarboxylate. Reaction R07405. No gene is listed for this step.
- Alternative to steps 6-7: Aminoimidazole ribotide <=> 1-(5-Phospho-D-ribosyl)-5-amino-4-imidazolecarboxylate. 1-(5-Phospho-D-ribosyl)-5-amino-4-imidazolecarboxylate <=> Aminoimidazole ribotide + CO2 (R04209, EC 4.1.1.21). Catalysed by phosphoribosylaminoimidazole carboxylase / phosphoribosylaminoimidazole-succinocarboxamide synthase: Paics (107169969).
8) 1-(5-Phospho-D-ribosyl)-5-amino-4-imidazolecarboxylate <=> 1-(5'-Phosphoribosyl)-5-amino-4-(N-succinocarboxamide)-imidazole. ATP + 1-(5-Phospho-D-ribosyl)-5-amino-4-imidazolecarboxylate + L-Aspartate <=> ADP + Orthophosphate + 1-(5'-Phosphoribosyl)-5-amino-4-(N-succinocarboxamide)-imidazole (R04591, EC 6.3.2.6). Catalysed by phosphoribosylaminoimidazole carboxylase / phosphoribosylaminoimidazole-succinocarboxamide synthase: Paics.
9) 1-(5'-Phosphoribosyl)-5-amino-4-(N-succinocarboxamide)-imidazole <=> 1-(5'-Phosphoribosyl)-5-amino-4-imidazolecarboxamide. 1-(5'-Phosphoribosyl)-5-amino-4-(N-succinocarboxamide)-imidazole <=> Fumarate + 1-(5'-Phosphoribosyl)-5-amino-4-imidazolecarboxamide (R04559, EC 4.3.2.2). Catalysed by adenylosuccinate lyase: Adsl (107165339).
10) 1-(5'-Phosphoribosyl)-5-amino-4-imidazolecarboxamide <=> 1-(5'-Phosphoribosyl)-5-formamido-4-imidazolecarboxamide. 10-Formyltetrahydrofolate + 1-(5'-Phosphoribosyl)-5-amino-4-imidazolecarboxamide <=> Tetrahydrofolate + 1-(5'-Phosphoribosyl)-5-formamido-4-imidazolecarboxamide (R04560, EC 2.1.2.3). Catalysed by phosphoribosylaminoimidazolecarboxamide formyltransferase / IMP cyclohydrolase: 107163088.
11) 1-(5'-Phosphoribosyl)-5-formamido-4-imidazolecarboxamide <=> IMP. IMP + H2O <=> 1-(5'-Phosphoribosyl)-5-formamido-4-imidazolecarboxamide (R01127, EC 3.5.4.10). Catalysed by phosphoribosylaminoimidazolecarboxamide formyltransferase / IMP cyclohydrolase: 107163088.

## Glycolysis (Embden-Meyerhof pathway), glucose => pyruvate (module M00001, complete in this genome)
1) alpha-D-Glucose <=> alpha-D-Glucose 6-phosphate. ATP + alpha-D-Glucose <=> ADP + alpha-D-Glucose 6-phosphate (R01786, EC 2.7.1.1). Catalysed by hexokinase: 107161915, 107166019, 107166736, 107169917.
2) alpha-D-Glucose 6-phosphate <=> D-Fructose 6-phosphate. Reaction R13199 (Pgi), as in step 9 of module M00004.
3) D-Fructose 6-phosphate <=> D-Fructose 1,6-bisphosphate. ATP + D-Fructose 6-phosphate <=> ADP + D-Fructose 1,6-bisphosphate (R00756, EC 2.7.1.11). Catalysed by 6-phosphofructokinase 1: 107163857, Pfk (107171275).
4) D-Fructose 1,6-bisphosphate <=> Glycerone phosphate + D-Glyceraldehyde 3-phosphate (R01068, EC 4.1.2.13). Catalysed by fructose-bisphosphate aldolase, class I: Ald1 (107165512).
5) Glycerone phosphate <=> D-Glyceraldehyde 3-phosphate. D-Glyceraldehyde 3-phosphate <=> Glycerone phosphate (R01015, EC 5.3.1.1). Catalysed by triosephosphate isomerase (TIM): Tpi (107163069).
6) D-Glyceraldehyde 3-phosphate <=> 3-Phospho-D-glyceroyl phosphate. D-Glyceraldehyde 3-phosphate + Orthophosphate + NAD+ <=> 3-Phospho-D-glyceroyl phosphate + NADH + H+ (R01061, EC 1.2.1.12). Catalysed by glyceraldehyde 3-phosphate dehydrogenase (phosphorylating): 107165388, 107170170.
7) 3-Phospho-D-glyceroyl phosphate <=> 3-Phospho-D-glycerate. ATP + 3-Phospho-D-glycerate <=> ADP + 3-Phospho-D-glyceroyl phosphate (R01512, EC 2.7.2.3). Catalysed by phosphoglycerate kinase: Pgk (107173224).
8) 3-Phospho-D-glycerate <=> 2-Phospho-D-glycerate. 2-Phospho-D-glycerate <=> 3-Phospho-D-glycerate (R01518, EC 5.4.2.11). Catalysed by 2,3-bisphosphoglycerate-dependent phosphoglycerate mutase: Pglym78 (107165116), 107166269, 107166796.
9) 2-Phospho-D-glycerate <=> Phosphoenolpyruvate. 2-Phospho-D-glycerate <=> Phosphoenolpyruvate + H2O (R00658, EC 4.2.1.11). Catalysed by enolase 1/2/3: Eno (107168160).
10) Phosphoenolpyruvate <=> Pyruvate. ATP + Pyruvate <=> ADP + Phosphoenolpyruvate (R00200, EC 2.7.1.40). Catalysed by pyruvate kinase: 107162502, 107163458.

## Leucine degradation, leucine => acetoacetate + acetyl-CoA (module M00036, complete in this genome)
1) L-Leucine <=> 4-Methyl-2-oxopentanoate. L-Leucine + 2-Oxoglutarate <=> 4-Methyl-2-oxopentanoate + L-Glutamate (R01090, EC 2.6.1.42). Catalysed by branched-chain amino acid aminotransferase: Bcat (107163248).
2) 4-Methyl-2-oxopentanoate + Enzyme N6-(lipoyl)lysine => [Dihydrolipoyllysine-residue (2-methylpropanoyl)transferase] S-(3-methylbutanoyl)dihydrolipoyllysine. 4-Methyl-2-oxopentanoate + Thiamin diphosphate <=> 3-Methyl-1-hydroxybutyl-ThPP + CO2 (R07601, EC 1.2.4.4). Catalysed by 2-oxoisovalerate dehydrogenase E1 component subunit alpha: 107164084, 107166109; 2-oxoisovalerate dehydrogenase E1 component subunit beta: BckdhB (107171294). Then: 3-Methyl-1-hydroxybutyl-ThPP + Enzyme N6-(lipoyl)lysine <=> [Dihydrolipoyllysine-residue (2-methylpropanoyl)transferase] S-(3-methylbutanoyl)dihydrolipoyllysine + Thiamin diphosphate (R07602, EC 1.2.4.4). Catalysed by 2-oxoisovalerate dehydrogenase E1 component subunit alpha: 107164084, 107166109; 2-oxoisovalerate dehydrogenase E1 component subunit beta: BckdhB.
3) [Dihydrolipoyllysine-residue (2-methylpropanoyl)transferase] S-(3-methylbutanoyl)dihydrolipoyllysine <=> 3-Methylbutanoyl-CoA + Enzyme N6-(dihydrolipoyl)lysine. 3-Methylbutanoyl-CoA + Enzyme N6-(dihydrolipoyl)lysine <=> CoA + [Dihydrolipoyllysine-residue (2-methylpropanoyl)transferase] S-(3-methylbutanoyl)dihydrolipoyllysine (R04097, EC 2.3.1.168). Catalysed by 2-oxoisovalerate dehydrogenase E2 component (dihydrolipoyl transacylase): Dbct (107167793).
4) Enzyme N6-(dihydrolipoyl)lysine <=> Enzyme N6-(lipoyl)lysine. Reaction R07618 (107173577), as in step 6 of module M00009.
5) From the product of step 3: 3-Methylbutanoyl-CoA <=> 3-Methylcrotonyl-CoA. 3-Methylbutanoyl-CoA + FAD <=> 3-Methylcrotonyl-CoA + FADH2 (R04095, EC 1.3.8.4). Catalysed by isovaleryl-CoA dehydrogenase: 107162761.
6) 3-Methylcrotonyl-CoA <=> 3-Methylglutaconyl-CoA. ATP + 3-Methylcrotonyl-CoA + HCO3- <=> ADP + Orthophosphate + 3-Methylglutaconyl-CoA (R04138, EC 6.4.1.4). Catalysed by 3-methylcrotonyl-CoA carboxylase alpha subunit: Mccc1 (107173874); 3-methylcrotonyl-CoA carboxylase beta subunit: Mccc2 (107173283).
7) 3-Methylglutaconyl-CoA <=> (S)-3-Hydroxy-3-methylglutaryl-CoA. (S)-3-Hydroxy-3-methylglutaryl-CoA <=> 3-Methylglutaconyl-CoA + H2O (R02085, EC 4.2.1.18). Catalysed by methylglutaconyl-CoA hydratase: 107167116.
8) (S)-3-Hydroxy-3-methylglutaryl-CoA <=> Acetoacetate. (S)-3-Hydroxy-3-methylglutaryl-CoA <=> Acetyl-CoA + Acetoacetate (R01360, EC 4.1.3.4). Catalysed by hydroxymethylglutaryl-CoA lyase: Hmgcl (107166253).

## Gluconeogenesis, oxaloacetate => fructose-6P (module M00003, complete in this genome)
1) Oxaloacetate <=> Phosphoenolpyruvate. GTP + Oxaloacetate <=> GDP + Phosphoenolpyruvate + CO2 (R00431, EC 4.1.1.32). Catalysed by phosphoenolpyruvate carboxykinase (GTP): 107169431. Alternatively: ITP + Oxaloacetate <=> IDP + Phosphoenolpyruvate + CO2 (R00726, EC 4.1.1.32). Catalysed by phosphoenolpyruvate carboxykinase (GTP): 107169431.
2) Phosphoenolpyruvate <=> 2-Phospho-D-glycerate. Reaction R00658 (Eno), as in step 9 of module M00001.
3) 2-Phospho-D-glycerate <=> 3-Phospho-D-glycerate. Reaction R01518 (Pglym78, 107166269, 107166796), as in step 8 of module M00001.
4) 3-Phospho-D-glycerate <=> 3-Phospho-D-glyceroyl phosphate. Reaction R01512 (Pgk), as in step 7 of module M00001.
5) 3-Phospho-D-glyceroyl phosphate <=> D-Glyceraldehyde 3-phosphate. Reaction R01061 (107165388, 107170170), as in step 6 of module M00001.
6) D-Glyceraldehyde 3-phosphate <=> Glycerone phosphate. Reaction R01015 (Tpi), as in step 5 of module M00001.
7) Glycerone phosphate + D-Glyceraldehyde 3-phosphate <=> D-Fructose 1,6-bisphosphate. Reaction R01068 (Ald1), as in step 4 of module M00001.
8) D-Fructose 1,6-bisphosphate <=> D-Fructose 6-phosphate. D-Fructose 1,6-bisphosphate + H2O <=> D-Fructose 6-phosphate + Orthophosphate (R00762, EC 3.1.3.11). Catalysed by fructose-1,6-bisphosphatase I: fbp (107163804).

## Glucuronate pathway (uronate pathway) (module M00014, complete in this genome)
1) UDP-glucose <=> UDP-glucuronate. UDP-glucose + H2O + 2 NAD+ <=> UDP-glucuronate + 2 NADH + 2 H+ (R00286, EC 1.1.1.22). Catalysed by UDPglucose 6-dehydrogenase: sgl (107169346).
2) UDP-glucuronate <=> beta-D-Glucuronoside. UDP-glucuronate + ROH <=> UDP + beta-D-Glucuronoside (R01383, EC 2.4.1.17). Catalysed by glucuronosyltransferase: 107161860, 107162138, 107162873, 107162972, 107163610, 107164028, 107164948, 107164952, 107165124, 107165341, 107165342, 107165487, 107165717, 107165718, 107166073, 107166941, 107166944, 107166952, 107167143, 107167744, 107170304, 107172341, 107173263, 107173286, 107173310, 107173322, 107173742, 107173743.
3) beta-D-Glucuronoside <=> D-Glucuronate. H2O + beta-D-Glucuronoside <=> D-Glucuronate + Alcohol (R01478, EC 3.2.1.31). Catalysed by beta-glucuronidase: 107169300, 107174037.
4) D-Glucuronate <=> L-Gulonate. L-Gulonate + NADP+ <=> D-Glucuronate + NADPH + H+ (R01481, EC 1.1.1.2). Catalysed by alcohol dehydrogenase (NADP+): 107165643, 107165647.
5) L-Gulonate <=> 3-Dehydro-L-gulonate. L-Gulonate + NAD+ <=> 3-Dehydro-L-gulonate + NADH + H+ (R02640, EC 1.1.1.45). Catalysed by L-gulonate 3-dehydrogenase: Had1 (107163082).
6) 3-Dehydro-L-gulonate <=> L-Xylulose. 3-Dehydro-L-gulonate <=> L-Xylulose + CO2 (R01905, EC 4.1.1.34). Catalysed by dehydro-L-gulonate decarboxylase: 107173338.
7) L-Xylulose <=> Xylitol. Xylitol + NADP+ <=> L-Xylulose + NADPH + H+ (R01904, EC 1.1.1.10). Catalysed by L-xylulose reductase: 107162519, 107162523, 107163095, 107171003.
8) Xylitol <=> D-Xylulose. Xylitol + NAD+ <=> D-Xylulose + NADH + H+ (R01896, EC 1.1.1.14). Catalysed by L-iditol 2-dehydrogenase: 107167379.
9) D-Xylulose <=> D-Xylulose 5-phosphate. ATP + D-Xylulose <=> ADP + D-Xylulose 5-phosphate (R01639, EC 2.7.1.17). Catalysed by xylulokinase: 107162328.

## Deoxyribonucleotide biosynthesis, ADP/GDP/CDP/UDP => dATP/dGTP/dCTP/dUTP (module M00053, complete in this genome)
1) ADP <=> dADP. dADP + Thioredoxin disulfide + H2O <=> Thioredoxin + ADP (R02017, EC 1.17.4.1). Catalysed by ribonucleoside-diphosphate reductase subunit M1: 107161542, 107170541, 107172287; ribonucleoside-diphosphate reductase subunit M2: RnrS (107167809).
2) dADP <=> dATP. ATP + dADP <=> ADP + dATP (R01137, EC 2.7.4.6). Catalysed by nucleoside-diphosphate kinase: 107162446, 107167044, 107173408; adenylate/nucleoside-diphosphate kinase: 107165967.
3) New starting compound: GDP <=> dGDP. dGDP + Thioredoxin disulfide + H2O <=> GDP + Thioredoxin (R02019, EC 1.17.4.1). Catalysed by ribonucleoside-diphosphate reductase subunit M1: 107161542, 107170541, 107172287; ribonucleoside-diphosphate reductase subunit M2: RnrS.
4) dGDP <=> dGTP. ATP + dGDP <=> ADP + dGTP (R01857, EC 2.7.4.6). Catalysed by nucleoside-diphosphate kinase: 107162446, 107167044, 107173408; adenylate/nucleoside-diphosphate kinase: 107165967.
5) New starting compound: CDP <=> dCDP. dCDP + Thioredoxin disulfide + H2O <=> Thioredoxin + CDP (R02024, EC 1.17.4.1). Catalysed by ribonucleoside-diphosphate reductase subunit M1: 107161542, 107170541, 107172287; ribonucleoside-diphosphate reductase subunit M2: RnrS.
6) dCDP <=> dCTP. ATP + dCDP <=> ADP + dCTP (R02326, EC 2.7.4.6). Catalysed by nucleoside-diphosphate kinase: 107162446, 107167044, 107173408; adenylate/nucleoside-diphosphate kinase: 107165967.
7) New starting compound: UDP <=> dUDP. dUDP + Thioredoxin disulfide + H2O <=> Thioredoxin + UDP (R02018, EC 1.17.4.1). Catalysed by ribonucleoside-diphosphate reductase subunit M1: 107161542, 107170541, 107172287; ribonucleoside-diphosphate reductase subunit M2: RnrS.
8) dUDP <=> dUTP. ATP + dUDP <=> ADP + dUTP (R02331, EC 2.7.4.6). Catalysed by nucleoside-diphosphate kinase: 107162446, 107167044, 107173408; adenylate/nucleoside-diphosphate kinase: 107165967.

## beta-Oxidation, peroxisome, VLCFA (module M00861, complete in this genome)
1) (6Z,9Z,12Z,15Z,18Z,21Z)-Tetracosahexaenoyl-CoA => (2E,6Z,9Z,12Z,15Z,18Z,21Z)-Tetracosaheptaenoyl-CoA. (6Z,9Z,12Z,15Z,18Z,21Z)-Tetracosahexaenoyl-CoA + Oxygen <=> (2E,6Z,9Z,12Z,15Z,18Z,21Z)-Tetracosaheptaenoyl-CoA + Hydrogen peroxide (R07934, EC 1.3.3.6). Catalysed by acyl-CoA oxidase: 107168681, 107169462, ACOX1.
2) (2E,6Z,9Z,12Z,15Z,18Z,21Z)-Tetracosaheptaenoyl-CoA => (3R,6Z,9Z,12Z,15Z,18Z,21Z)-3-Hydroxytetracosahexaenoyl-CoA. (3R,6Z,9Z,12Z,15Z,18Z,21Z)-3-Hydroxytetracosahexaenoyl-CoA <=> (2E,6Z,9Z,12Z,15Z,18Z,21Z)-Tetracosaheptaenoyl-CoA + H2O (R07935, EC 4.2.1.119). Catalysed by (3R)-3-hydroxyacyl-CoA dehydrogenase / 3a,7a,12a-trihydroxy-5b-cholest-24-enoyl-CoA hydratase / enoyl-CoA hydratase 2: Mfe2 (107163428).
3) (3R,6Z,9Z,12Z,15Z,18Z,21Z)-3-Hydroxytetracosahexaenoyl-CoA => (6Z,9Z,12Z,15Z,18Z,21Z)-3-Oxotetracosahexaenoyl-CoA. (3R,6Z,9Z,12Z,15Z,18Z,21Z)-3-Hydroxytetracosahexaenoyl-CoA + NAD+ <=> (6Z,9Z,12Z,15Z,18Z,21Z)-3-Oxotetracosahexaenoyl-CoA + NADH + H+ (R07936, EC 1.1.1.-). Catalysed by (3R)-3-hydroxyacyl-CoA dehydrogenase / 3a,7a,12a-trihydroxy-5b-cholest-24-enoyl-CoA hydratase / enoyl-CoA hydratase 2: Mfe2.
4) (6Z,9Z,12Z,15Z,18Z,21Z)-3-Oxotetracosahexaenoyl-CoA => (4Z,7Z,10Z,13Z,16Z,19Z)-Docosahexaenoyl-CoA. (4Z,7Z,10Z,13Z,16Z,19Z)-Docosahexaenoyl-CoA + Acetyl-CoA <=> CoA + (6Z,9Z,12Z,15Z,18Z,21Z)-3-Oxotetracosahexaenoyl-CoA (R07937, EC 2.3.1.176). Catalysed by sterol carrier protein 2: ScpX (107161308).
5) New starting compound: (6Z,9Z,12Z,15Z,18Z)-Tetracosapentaenoyl-CoA => (2E,6Z,9Z,12Z,15Z,18Z)-Tetracosahexaenoyl-CoA. (6Z,9Z,12Z,15Z,18Z)-Tetracosapentaenoyl-CoA + Oxygen <=> (2E,6Z,9Z,12Z,15Z,18Z)-Tetracosahexaenoyl-CoA + Hydrogen peroxide (R07950, EC 1.3.3.6). Catalysed by acyl-CoA oxidase: 107168681, 107169462, ACOX1.
6) (2E,6Z,9Z,12Z,15Z,18Z)-Tetracosahexaenoyl-CoA => (3R,6Z,9Z,12Z,15Z,18Z)-3-Hydroxytetracosapentaenoyl-CoA. (3R,6Z,9Z,12Z,15Z,18Z)-3-Hydroxytetracosapentaenoyl-CoA <=> (2E,6Z,9Z,12Z,15Z,18Z)-Tetracosahexaenoyl-CoA + H2O (R07951, EC 4.2.1.119). Catalysed by (3R)-3-hydroxyacyl-CoA dehydrogenase / 3a,7a,12a-trihydroxy-5b-cholest-24-enoyl-CoA hydratase / enoyl-CoA hydratase 2: Mfe2.
7) (3R,6Z,9Z,12Z,15Z,18Z)-3-Hydroxytetracosapentaenoyl-CoA => (6Z,9Z,12Z,15Z,18Z)-3-Oxotetracosapentaenoyl-CoA. (3R,6Z,9Z,12Z,15Z,18Z)-3-Hydroxytetracosapentaenoyl-CoA + NAD+ <=> (6Z,9Z,12Z,15Z,18Z)-3-Oxotetracosapentaenoyl-CoA + NADH + H+ (R07952, EC 1.1.1.-). Catalysed by (3R)-3-hydroxyacyl-CoA dehydrogenase / 3a,7a,12a-trihydroxy-5b-cholest-24-enoyl-CoA hydratase / enoyl-CoA hydratase 2: Mfe2.
8) (6Z,9Z,12Z,15Z,18Z)-3-Oxotetracosapentaenoyl-CoA => (4Z,7Z,10Z,13Z,16Z)-Docosapentaenoyl-CoA. (4Z,7Z,10Z,13Z,16Z)-Docosapentaenoyl-CoA + Acetyl-CoA <=> CoA + (6Z,9Z,12Z,15Z,18Z)-3-Oxotetracosapentaenoyl-CoA (R07953, EC 2.3.1.176). Catalysed by sterol carrier protein 2: ScpX.

## Heme biosynthesis, animals and fungi, glycine => heme (module M00868, complete in this genome)
1) Glycine <=> 5-Aminolevulinate. Succinyl-CoA + Glycine <=> 5-Aminolevulinate + CoA + CO2 (R00830, EC 2.3.1.37). Catalysed by 5-aminolevulinate synthase: Alas (107169059).
2) 5-Aminolevulinate <=> Porphobilinogen. 2 5-Aminolevulinate <=> Porphobilinogen + 2 H2O (R00036, EC 4.2.1.24). Catalysed by porphobilinogen synthase: Pbgs (107162140).
3) Porphobilinogen <=> Hydroxymethylbilane. 4 Porphobilinogen + H2O <=> Hydroxymethylbilane + 4 Ammonia (R00084, EC 2.5.1.61). Catalysed by hydroxymethylbilane synthase: Hmbs (107162674).
4) Hydroxymethylbilane <=> Uroporphyrinogen III. Hydroxymethylbilane <=> Uroporphyrinogen III + H2O (R03165, EC 4.2.1.75). Catalysed by uroporphyrinogen-III synthase: 107174036.
5) Uroporphyrinogen III <=> Coproporphyrinogen III. Uroporphyrinogen III <=> Coproporphyrinogen III + 4 CO2 (R03197, EC 4.1.1.37). Catalysed by uroporphyrinogen decarboxylase: Urod (107168283).
6) Coproporphyrinogen III <=> Protoporphyrinogen IX. Coproporphyrinogen III + Oxygen <=> Protoporphyrinogen IX + 2 CO2 + 2 H2O (R03220, EC 1.3.3.3). Catalysed by coproporphyrinogen III oxidase: 107172052.
7) Protoporphyrinogen IX <=> Protoporphyrin. Protoporphyrinogen IX + 3 Oxygen <=> Protoporphyrin + 3 Hydrogen peroxide (R03222, EC 1.3.3.4). Catalysed by protoporphyrinogen/coproporphyrinogen III oxidase: Ppox (107161777).
8) Protoporphyrin <=> Heme. Protoporphyrin + Fe2+ <=> Heme + 2 H+ (R00310, EC 4.98.1.1). Catalysed by protoporphyrin/coproporphyrin ferrochelatase: FeCH (107163010).

## Ubiquinone biosynthesis, eukaryotes, 4-hydroxybenzoate + polyprenyl-PP => ubiquinone (module M00128, complete in this genome)
1) 4-Hydroxybenzoate + all-trans-Polyprenyl diphosphate <=> 4-Hydroxy-3-polyprenylbenzoate. all-trans-Polyprenyl diphosphate + 4-Hydroxybenzoate <=> 4-Hydroxy-3-polyprenylbenzoate + Diphosphate (R05000, EC 2.5.1.39). Catalysed by 4-hydroxybenzoate polyprenyltransferase: Coq2 (107172935).
2) 4-Hydroxy-3-polyprenylbenzoate <=> 3,4-Dihydroxy-5-polyprenylbenzoate. 4-Hydroxy-3-polyprenylbenzoate + 2 Reduced [2Fe-2S] ferredoxin + Oxygen + 2 H+ <=> 3,4-Dihydroxy-5-polyprenylbenzoate + 2 Oxidized [2Fe-2S] ferredoxin + H2O (R08770, EC 1.14.15.45). Catalysed by 4-hydroxy-3-polyprenylbenzoate 5-hydroxylase / 2-methoxy-6-polyprenylphenol 4-hydroxylase: Coq6 (107163514).
3) 3,4-Dihydroxy-5-polyprenylbenzoate <=> 3-Methoxy-4-hydroxy-5-polyprenylbenzoate. 3,4-Dihydroxy-5-polyprenylbenzoate + S-Adenosyl-L-methionine <=> 3-Methoxy-4-hydroxy-5-polyprenylbenzoate + S-Adenosyl-L-homocysteine (R08771, EC 2.1.1.114). Catalysed by polyprenyldihydroxybenzoate methyltransferase / 3-demethylubiquinol 3-O-methyltransferase: Coq3 (107170362).
4) 3-Methoxy-4-hydroxy-5-polyprenylbenzoate <=> 2-Polyprenyl-6-methoxyphenol. 3-Methoxy-4-hydroxy-5-polyprenylbenzoate <=> 2-Polyprenyl-6-methoxyphenol + CO2 (R08772, EC 4.1.1.130). Catalysed by 4-hydroxy-3-methoxy-5-polyprenylbenzoate decarboxylase: Coq4 (107161609).
5) 2-Polyprenyl-6-methoxyphenol <=> 2-Methoxy-6-all-trans-polyprenyl-1,4-benzoquinol. 2-Polyprenyl-6-methoxyphenol + 2 Reduced [2Fe-2S] ferredoxin + Oxygen + 2 H+ <=> 2-Methoxy-6-all-trans-polyprenyl-1,4-benzoquinol + 2 Oxidized [2Fe-2S] ferredoxin + H2O (R13426, EC 1.14.15.46). Catalysed by 4-hydroxy-3-polyprenylbenzoate 5-hydroxylase / 2-methoxy-6-polyprenylphenol 4-hydroxylase: Coq6.
6) 2-Methoxy-6-all-trans-polyprenyl-1,4-benzoquinol <=> 5-Methoxy-2-methyl-3-(all-trans-polyprenyl)benzene-1,4-diol. S-Adenosyl-L-methionine + 2-Methoxy-6-all-trans-polyprenyl-1,4-benzoquinol <=> S-Adenosyl-L-homocysteine + 5-Methoxy-2-methyl-3-(all-trans-polyprenyl)benzene-1,4-diol (R09737, EC 2.1.1.201). Catalysed by 2-methoxy-6-polyprenyl-1,4-benzoquinol methylase: Coq5 (107173990).
7) 5-Methoxy-2-methyl-3-(all-trans-polyprenyl)benzene-1,4-diol => 2-Polyprenyl-3-methyl-6-methoxy-1,4-benzoquinone. Reaction R13456. No gene is listed for this step.
8) 2-Polyprenyl-3-methyl-6-methoxy-1,4-benzoquinone <=> 2-Polyprenyl-3-methyl-5-hydroxy-6-methoxy-1,4-benzoquinone. 2-Polyprenyl-3-methyl-6-methoxy-1,4-benzoquinone + NADH + Oxygen <=> 2-Polyprenyl-3-methyl-5-hydroxy-6-methoxy-1,4-benzoquinone + NAD+ + H2O (R13408, EC 1.14.13.253). Catalysed by 3-demethoxyubiquinone 3-hydroxylase (NADH): Coq7 (107161278).
9) 2-Polyprenyl-3-methyl-5-hydroxy-6-methoxy-1,4-benzoquinone <=> Ubiquinone. 2-Polyprenyl-3-methyl-5-hydroxy-6-methoxy-1,4-benzoquinone + S-Adenosyl-L-methionine <=> Ubiquinone + S-Adenosyl-L-homocysteine (R08781, EC 2.1.1.64). Catalysed by polyprenyldihydroxybenzoate methyltransferase / 3-demethylubiquinol 3-O-methyltransferase: Coq3.

## C5 isoprenoid biosynthesis, mevalonate pathway (module M00095, complete in this genome)
1) Acetyl-CoA <=> Acetoacetyl-CoA. Reaction R00238 (Acat1, Acat2, yip2, Mtpbeta), as in step 28 of module M00087.
2) Acetoacetyl-CoA + Acetyl-CoA <=> (S)-3-Hydroxy-3-methylglutaryl-CoA. (S)-3-Hydroxy-3-methylglutaryl-CoA + CoA <=> Acetyl-CoA + H2O + Acetoacetyl-CoA (R01978, EC 2.3.3.10). Catalysed by hydroxymethylglutaryl-CoA synthase: 107170412, 107172751, 107174068.
3) (S)-3-Hydroxy-3-methylglutaryl-CoA <=> (R)-Mevalonate. (R)-Mevalonate + CoA + 2 NADP+ <=> (S)-3-Hydroxy-3-methylglutaryl-CoA + 2 NADPH + 2 H+ (R02082, EC 1.1.1.34). Catalysed by hydroxymethylglutaryl-CoA reductase (NADPH): Hmgcr (107170987).
4) (R)-Mevalonate <=> (R)-5-Phosphomevalonate. ATP + (R)-Mevalonate <=> ADP + (R)-5-Phosphomevalonate (R02245, EC 2.7.1.36). Catalysed by mevalonate kinase: Mvk (107161903).
5) (R)-5-Phosphomevalonate <=> (R)-5-Diphosphomevalonate. ATP + (R)-5-Phosphomevalonate <=> ADP + (R)-5-Diphosphomevalonate (R03245, EC 2.7.4.2). Catalysed by phosphomevalonate kinase: Ppcdc (107173298).
6) (R)-5-Diphosphomevalonate <=> Isopentenyl diphosphate. ATP + (R)-5-Diphosphomevalonate <=> ADP + Orthophosphate + Isopentenyl diphosphate + CO2 (R01121, EC 4.1.1.33). Catalysed by diphosphomevalonate decarboxylase: Mvd (107166514).
7) Isopentenyl diphosphate <=> Dimethylallyl diphosphate (R01123, EC 5.3.3.2). Catalysed by isopentenyl-diphosphate Delta-isomerase: 107165201, 107169864.

## Pyrimidine degradation, uracil => beta-alanine, thymine => 3-aminoisobutanoate (module M00046, complete in this genome)
1) Uracil <=> 5,6-Dihydrouracil. 5,6-Dihydrouracil + NADP+ <=> Uracil + NADPH + H+ (R00978, EC 1.3.1.2). Catalysed by dihydropyrimidine dehydrogenase (NADP+): su(r) (107161427).
2) 5,6-Dihydrouracil <=> 3-Ureidopropionate. 5,6-Dihydrouracil + H2O <=> 3-Ureidopropionate (R02269, EC 3.5.2.2). Catalysed by dihydropyrimidinase: 107164889, CRMP (107170931).
3) 3-Ureidopropionate <=> beta-Alanine. 3-Ureidopropionate + H2O <=> beta-Alanine + CO2 + Ammonia (R00905, EC 3.5.1.6). Catalysed by beta-ureidopropionase: pyd3 (107161554).
4) New starting compound: Thymine <=> (R)-5,6-Dihydrothymine. (R)-5,6-Dihydrothymine + NADP+ <=> Thymine + NADPH + H+ (R01415, EC 1.3.1.2). Catalysed by dihydropyrimidine dehydrogenase (NADP+): su(r).
5) (R)-5,6-Dihydrothymine <=> (R)-3-Ureidoisobutyrate. (R)-5,6-Dihydrothymine + H2O <=> (R)-3-Ureidoisobutyrate (R03055, EC 3.5.2.2). Catalysed by dihydropyrimidinase: 107164889, CRMP.
6) (R)-3-Ureidoisobutyrate <=> (R)-3-Amino-2-methylpropanoate. (R)-3-Ureidoisobutyrate + H2O <=> (R)-3-Amino-2-methylpropanoate + CO2 + Ammonia (R04666, EC 3.5.1.6). Catalysed by beta-ureidopropionase: pyd3.

## Lycopene biosynthesis, geranylgeranyl-PP => lycopene (module M00097, complete in this genome)
1) Geranylgeranyl diphosphate <=> Prephytoene diphosphate. 2 Geranylgeranyl diphosphate <=> Diphosphate + Prephytoene diphosphate (R02065, EC 2.5.1.32). Catalysed by 15-cis-phytoene synthase / lycopene beta-cyclase: 107165434, 107165441, 107165442, 107165443, 107165458.
2) Prephytoene diphosphate <=> 15-cis-Phytoene. Prephytoene diphosphate <=> Diphosphate + 15-cis-Phytoene (R04218, EC 2.5.1.32). Catalysed by 15-cis-phytoene synthase / lycopene beta-cyclase: 107165434, 107165441, 107165442, 107165443, 107165458.
3) 15-cis-Phytoene <=> 15,9'-dicis-Phytofluene. Reaction R09653. No gene is listed for this step.
4) 15,9'-dicis-Phytofluene <=> 9,15,9'-tricis-zeta-Carotene. Reaction R09654. No gene is listed for this step.
5) 9,15,9'-tricis-zeta-Carotene <=> 9,9'-dicis-zeta-Carotene. Reaction R09655. No gene is listed for this step.
6) 9,9'-dicis-zeta-Carotene <=> 7,9,9'-tricis-Neurosporene. Reaction R09656. No gene is listed for this step.
7) 7,9,9'-tricis-Neurosporene <=> 7,9,7',9'-tetracis-Lycopene. Reaction R09658. No gene is listed for this step.
8) 7,9,7',9'-tetracis-Lycopene <=> Lycopene. Reaction R07512. No gene is listed for this step.
9) From the product of step 2: 15-cis-Phytoene <=> all-trans-Phytofluene. 15-cis-Phytoene + Acceptor <=> all-trans-Phytofluene + Reduced acceptor (R09692, EC 1.3.99.30). Catalysed by phytoene desaturase (3,4-didehydrolycopene-forming): 107165446.
10) all-trans-Phytofluene <=> all-trans-zeta-Carotene. all-trans-Phytofluene + Acceptor <=> all-trans-zeta-Carotene + Reduced acceptor (R04787, EC 1.3.99.30). Catalysed by phytoene desaturase (3,4-didehydrolycopene-forming): 107165446.
11) all-trans-zeta-Carotene <=> all-trans-Neurosporene. all-trans-zeta-Carotene + Reduced acceptor + Oxygen <=> all-trans-Neurosporene + 2 H2O + Acceptor (R04798, EC 1.3.99.30). Catalysed by phytoene desaturase (3,4-didehydrolycopene-forming): 107165446.
12) all-trans-Neurosporene <=> Lycopene. all-trans-Neurosporene + Reduced acceptor + Oxygen <=> Lycopene + Acceptor + 2 H2O (R04800, EC 1.3.99.30). Catalysed by phytoene desaturase (3,4-didehydrolycopene-forming): 107165446.

## Tetrahydrobiopterin biosynthesis, GTP => BH4 (module M00842, complete in this genome)
1) GTP <=> Formamidopyrimidine nucleoside triphosphate. GTP + H2O <=> Formamidopyrimidine nucleoside triphosphate (R00428, EC 3.5.4.16). Catalysed by GTP cyclohydrolase IA: Pu (107165909).
2) Formamidopyrimidine nucleoside triphosphate <=> 2,5-Diaminopyrimidine nucleoside triphosphate. Formamidopyrimidine nucleoside triphosphate + H2O <=> 2,5-Diaminopyrimidine nucleoside triphosphate + Formate (R05046, EC 3.5.4.16). Catalysed by GTP cyclohydrolase IA: Pu.
3) 2,5-Diaminopyrimidine nucleoside triphosphate <=> 2,5-Diamino-6-(5'-triphosphoryl-3',4'-trihydroxy-2'-oxopentyl)-amino-4-oxopyrimidine (R05048, EC 3.5.4.16). Catalysed by GTP cyclohydrolase IA: Pu.
4) 2,5-Diamino-6-(5'-triphosphoryl-3',4'-trihydroxy-2'-oxopentyl)-amino-4-oxopyrimidine <=> 7,8-Dihydroneopterin 3'-triphosphate. 7,8-Dihydroneopterin 3'-triphosphate + H2O <=> 2,5-Diamino-6-(5'-triphosphoryl-3',4'-trihydroxy-2'-oxopentyl)-amino-4-oxopyrimidine (R04639, EC 3.5.4.16). Catalysed by GTP cyclohydrolase IA: Pu.
5) 7,8-Dihydroneopterin 3'-triphosphate <=> 6-Pyruvoyltetrahydropterin. 7,8-Dihydroneopterin 3'-triphosphate <=> 6-Pyruvoyltetrahydropterin + Triphosphate (R04286, EC 4.2.3.12). Catalysed by 6-pyruvoyltetrahydropterin/6-carboxytetrahydropterin synthase: pr (107163150).
6) 6-Pyruvoyltetrahydropterin <=> Tetrahydrobiopterin. Tetrahydrobiopterin + 2 NADP+ <=> 6-Pyruvoyltetrahydropterin + 2 NADPH + 2 H+ (R08208, EC 1.1.1.153). Catalysed by sepiapterin reductase: 107162552, 107163483.

## Pyrimidine deoxyribonucleotide biosynthesis, UDP => dTTP (module M00938, complete in this genome)
1) UDP <=> dUDP. Reaction R02018 (107161542, 107170541, 107172287, RnrS), as in step 7 of module M00053.
2) dUDP <=> dUTP. Reaction R02331 (107162446, 107167044, 107173408, 107165967), as in step 8 of module M00053.
3) dUTP <=> dUMP. dUTP + H2O <=> dUMP + Diphosphate (R02100, EC 3.6.1.23). Catalysed by dUTP diphosphatase: dUTPase (107165336).
4) dUMP <=> dTMP. dUMP + 5,10-Methylenetetrahydrofolate <=> Dihydrofolate + dTMP (R02101, EC 2.1.1.45). Catalysed by thymidylate synthase: Ts (107163842).
5) dTMP <=> dTDP. ATP + dTMP <=> ADP + dTDP (R02094, EC 2.7.4.9). Catalysed by dTMP kinase: 107167692.
6) dTDP <=> dTTP. ATP + dTDP <=> ADP + dTTP (R02093, EC 2.7.4.6). Catalysed by nucleoside-diphosphate kinase: 107162446, 107167044, 107173408; adenylate/nucleoside-diphosphate kinase: 107165967.

## Guanine ribonucleotide biosynthesis, IMP => GDP,GTP (module M00050, complete in this genome)
1) IMP <=> Xanthosine 5'-phosphate. IMP + NAD+ + H2O <=> Xanthosine 5'-phosphate + NADH + H+ (R01130, EC 1.1.1.205). Catalysed by IMP dehydrogenase: ras (107168409).
2) Xanthosine 5'-phosphate <=> GMP. ATP + Xanthosine 5'-phosphate + Ammonia <=> AMP + Diphosphate + GMP (R01230, EC 6.3.5.2). Catalysed by GMP synthase (glutamine-hydrolysing): bur (107164412). Alternatively: ATP + Xanthosine 5'-phosphate + L-Glutamine + H2O <=> AMP + Diphosphate + GMP + L-Glutamate (R01231, EC 6.3.5.2). Catalysed by GMP synthase (glutamine-hydrolysing): bur.
3) GMP <=> GDP. ATP + GMP <=> ADP + GDP (R00332, EC 2.7.4.8). Catalysed by guanylate kinase: 107168589, 107172200.
4) GDP <=> GTP. ATP + GDP <=> ADP + GTP (R00330, EC 2.7.4.6). Catalysed by nucleoside-diphosphate kinase: 107162446, 107167044, 107173408; adenylate/nucleoside-diphosphate kinase: 107165967.

## Pyrimidine ribonucleotide biosynthesis, UMP => UDP/UTP,CDP/CTP (module M00052, complete in this genome)
1) UMP <=> UDP. ATP + UMP <=> ADP + UDP (R00158, EC 2.7.4.14). Catalysed by UMP-CMP kinase: Cmpk (107170544).
2) UDP <=> UTP. ATP + UDP <=> ADP + UTP (R00156, EC 2.7.4.6). Catalysed by nucleoside-diphosphate kinase: 107162446, 107167044, 107173408; adenylate/nucleoside-diphosphate kinase: 107165967.
